KBase model GCF_000012305.1: Nicotinate and nicotinamide metabolism
Organism: Psychrobacter arcticus 273-4
11 reactions and 13 genes.
The model file names no subsystems; reactions are grouped by the subsystem or pathway that their identifiers have in BiGG, VMH, KEGG or MetaCyc, so a group may be only a fragment of its pathway.

reaction | equation | compartment | EC | gene rule | PMID
rxn00941_c0: nicotinamide-D-ribonucleotide:diphosphate phospho-alpha-D-ribosyltransferase | PPi + Nicotinamide ribonucleotide <-> PRPP + Nicotinamide | cytosol | 2.4.2.12 | PSYC_RS09905 | -
rxn02402_c0: Nicotinate-nucleotide:pyrophosphate phosphoribosyltransferase (carboxylating) | H+ + PRPP + Quinolinate -> CO2 + PPi + Nicotinate ribonucleotide | cytosol | 2.4.2.19 | PSYC_RS03325 | -
rxn02155_c0: ATP:nicotinamide-nucleotide adenylyltransferase | ATP + Nicotinate ribonucleotide <-> PPi + Deamido-NAD | cytosol | 2.7.7.1, 2.7.7.18 | PSYC_RS01005 | -
rxn00190_c0: Deamido-NAD+:L-glutamine amido-ligase (AMP-forming) | H2O + ATP + L-Glutamine + Deamido-NAD -> NAD + PPi + AMP + L-Glutamate + 2 H+ | cytosol | 6.3.5.1 | PSYC_RS01400 | -
rxn00138_c0: deamido-NAD+:ammonia ligase (AMP-forming) | ATP + NH3 + Deamido-NAD -> NAD + PPi + AMP + 2 H+ | cytosol | 6.3.1.5, 6.3.5.1 | PSYC_RS01400 | -
rxn01265_c0: Nicotinate D-ribonucleotide:diphosphate phosphoribosyltransferase | PPi + Nicotinate ribonucleotide <-> PRPP + Niacin | cytosol | 2.4.2.11 | PSYC_RS06705 | -
rxn00105_c0: ATP:nicotinamide-nucleotide adenylyltransferase | ATP + Nicotinamide ribonucleotide <-> NAD + PPi | cytosol | 2.7.7.1, 2.7.7.18 | PSYC_RS09900 | -
rxn00083_c0: NADPH:NAD+ oxidoreductase (B-specific) | NAD + NADPH <-> NADH + NADP | cytosol | 1.6.1.1, 1.6.1.2, 1.6.1.3 | PSYC_RS06910 or (PSYC_RS02890 and PSYC_RS02895) or PSYC_RS02900 | -
rxn00077_c0: ATP:NAD+ 2'-phosphotransferase | ATP + NAD <-> NADP + ADP + H+ | cytosol | 2.7.1.23 | PSYC_RS07600 | -
rxn00338_c0: L-aspartate:oxygen oxidoreductase | O2 + L-Aspartate -> H2O2 + H+ + Iminoaspartate | cytosol | 1.4.3.16 | PSYC_RS03310 | -
rxn02988_c0: glycerone phosphate:iminosuccinate alkyltransferase (cyclizing) | Glycerone-phosphate + Iminoaspartate -> 2 H2O + Phosphate + Quinolinate | cytosol | 2.5.1.72 | PSYC_RS03315 | -